Shigella flexneri 2a str. 301_GCF_000006925.2.seed (wupeng1998/PEAR): Histidine metabolism
Organism: Shigella flexneri 2a str. 301
10 reactions and 8 genes.
The model file names no subsystems; reactions are grouped by the subsystem or pathway that their identifiers have in BiGG, VMH, KEGG or MetaCyc, so a group may be only a fragment of its pathway.

1. 5-Amino-2-oxopentanoate:2-oxoglutarate aminotransferase, EC 2.6.1.9
   2-Oxoglutarate + L-histidinol-phosphate <-> L-Glutamate + imidazole acetol-phosphate  (cytosol)
   Genes: hisC

2. 1-(5-phospho-D-ribosyl)-ATP:diphosphate phospho-alpha-D-ribosyl-transferase, EC 2.4.2.17
   ATP + PRPP -> PPi + H+ + Phosphoribosyl-ATP  (cytosol)
   Genes: hisG

3. Phosphoribosyl-ATP pyrophosphohydrolase, EC 3.6.1.31
   H2O + Phosphoribosyl-ATP -> PPi + 2 H+ + Phosphoribosyl-AMP  (cytosol)
   Genes: hisI

4. 1-(5-phospho-D-ribosyl)-AMP 1,6-hydrolase, EC 3.5.4.19
   H2O + Phosphoribosyl-AMP <-> phosphoribosylformiminoaicar-phosphate  (cytosol)
   Genes: hisI

5. N-(5'-Phospho-D-ribosylformimino)-5-amino-1- (5''-phospho-D-ribosyl)-4-imidazolecarboxamide ketol-isomerase, EC 5.3.1.16
   H+ + phosphoribosylformiminoaicar-phosphate <-> phosphoribulosylformimino-AICAR-phosphate  (cytosol)
   Genes: hisA

6. Imidazole-glycerol-3-phosphate synthase, EC 2.4.2.-, 4.1.3.-, 4.3.2.10
   L-Glutamine + phosphoribulosylformimino-AICAR-phosphate -> L-Glutamate + 2 H+ + D-erythro-imidazol-glycerol-phosphate + AICAR  (cytosol)
   Genes: hisF or hisH

7. D-erythro-1-(Imidazol-4-yl)glycerol 3-phosphate hydro-lyase, EC 4.2.1.19
   D-erythro-imidazol-glycerol-phosphate -> H2O + imidazole acetol-phosphate  (cytosol)
   Genes: hisB

8. L-Histidinol-phosphate phosphohydrolase, EC 3.1.3.15
   H2O + L-histidinol-phosphate -> Phosphate + L-Histidinol  (cytosol)
   Genes: hisB

9. L-Histidinol:NAD+ oxidoreductase, EC 1.1.1.23
   NAD + L-Histidinol <-> NADH + H+ + L-Histidinal  (cytosol)
   Genes: hisD

10. L-Histidinal:NAD+ oxidoreductase, EC 1.1.1.23
   H2O + NAD + L-Histidinal -> NADH + 2 H+ + L-Histidine  (cytosol)
   Genes: hisD